Galactose metabolism in Salmonella enterica subsp enterica serovar Typhimurium str T000240
Subsystem of AGORA2 Salmonella enterica subsp enterica serovar Typhimurium str T000240, a genome-scale metabolic model of Salmonella enterica subsp enterica serovar Typhimurium str T000240, version 2.01. It holds 14 reactions and 22 genes.

1. D-Galactose:NAD+ 1-oxidoreductase
   D-Galactose + H+ + NADH <-> galactitol + NAD+  (cytosol)
   Genes: WP_000843751.1

2. D-Galactose:NADP+ 1-Oxidoreductase, EC 1.1.1.21
   D-Galactose + H+ + NADPH <-> galactitol + NADP+  (cytosol)
   Genes: WP_000843751.1

3. galactose-6-phosphate isomerase, EC 5.3.1.26
   6-Phospho-D-galactose <-> D-Tagatose 6-phosphate  (cytosol)
   Genes: AX02_RS04305 or WP_000151691.1

4. Galactitol-1-phosphate dehydrogenase, EC 1.1.1.251
   Galactitol 1-phosphate + NAD+ <-> H+ + NADH + D-Tagatose 6-phosphate  (cytosol)
   Genes: (AX02_RS21480 or WP_000844174.1) or (WP_000844174.1 or AX02_RS21480)

5. galactonate dehydratase, EC 4.2.1.6
   D-Galactonate -> 2-Dehydro-3-deoxy-D-galactonate + H2O  (cytosol)
   Genes: AX02_RS24475 or AX02_RS24475

6. 2-dehydro-3-deoxygalactonokinase, EC 2.7.1.58
   2-Dehydro-3-deoxy-D-galactonate + ATP -> 2-Dehydro-3-deoxy-D-galactonate 6-phosphate + ADP + H+  (cytosol)
   Genes: AX02_RS24485

7. 2-dehydro-3-deoxy-6-phosphogalactonate aldolase, EC 4.1.2.21
   2-Dehydro-3-deoxy-D-galactonate 6-phosphate <-> Glyceraldehyde 3-phosphate + Pyruvate  (cytosol)
   Genes: AX02_RS24480 or AX02_RS21165

8. Galactokinase, EC 2.7.1.6
   ATP + D-Galactose -> ADP + D-galactopyranose 1-phosphate + H+  (cytosol)
   Genes: AX02_RS07885 or WP_001049367.1

9. Galactose-1-Phosphate Uridylyltransferase, EC 2.7.7.10, 2.7.7.64
   D-galactopyranose 1-phosphate + H+ + UTP <-> Diphosphate + UDP-D-galactose(2-)  (cytosol)
   Genes: WP_000187473.1 or AX02_RS07890

10. UDPglucose 4-Epimerase, EC 5.1.3.2
   UDPglucose <-> UDP-D-galactose(2-)  (cytosol)
   Genes: WP_001265465.1 or AX02_RS07895 or AX02_RS15150

11. UDPglucose-Hexose-1-Phosphate Uridylyltransferase, EC 2.7.7.12
   D-galactopyranose 1-phosphate + UDPglucose <-> D-Glucose 1-phosphate + UDP-D-galactose(2-)  (cytosol)

12. UTP-Glucose-1-Phosphate Uridylyltransferase, EC 2.7.7.9
   D-Glucose 1-phosphate + H+ + UTP <-> Diphosphate + UDPglucose  (cytosol)
   Genes: AX02_RS15195 or WP_000729450.1 or AX02_RS12985 or WP_000981469.1

13. galactitol-1-phosphate:NAD+ oxidoreductase
   Galactitol 1-phosphate + NAD+ <-> L-Tagatose 6-phosphate + NADH  (cytosol)
   Genes: AX02_RS21480 or WP_000844174.1

14. 1,4-Lactone hydroxyacylhydrolase
   1,4-Lactone + H2O <-> 4-Hydroxyacid + H+  (cytosol)
   Genes: WP_000560527.1 or WP_000365078.1

Genes: AX02_RS24485, AX02_RS24480, AX02_RS21165, WP_000843751.1, AX02_RS04305, WP_000151691.1, AX02_RS24475, AX02_RS07885, WP_001049367.1, WP_000187473.1, AX02_RS07890, AX02_RS15195, WP_000729450.1, AX02_RS12985, WP_000981469.1, AX02_RS21480, WP_000844174.1, WP_000560527.1, WP_000365078.1, WP_001265465.1, AX02_RS07895, AX02_RS15150